Organism: Mus musculus
Category: Metabolic

Reactions and transport:
1. NADH + Dihydroxyacetone phosphate + Hydrogen Ion => NAD + Glycerol 3-phosphate; catalysed by Glycerol-3-phosphate dehydrogenase [NAD(+)], cytoplasmic (Gpd1)
2. Pentadecanoyl-CoA + Glycerol 3-phosphate => Coenzyme A + LPA(15:0/0:0); catalysed by Glycerol-3-phosphate acyltransferase 1, mitochondrial (Gpam)
3. Transport: LPA(15:0/0:0) [Mitochondrial Outer Membrane] => LPA(15:0/0:0) [Endoplasmic Reticulum Membrane]
4. Linoleoyl-CoA + LPA(15:0/0:0) => Coenzyme A + PA(15:0/18:2(9Z,12Z)); catalysed by 1-acyl-sn-glycerol-3-phosphate acyltransferase beta (Agpat2)
5. Water + PA(15:0/18:2(9Z,12Z)) => DG(15:0/18:2(9Z,12Z)/0:0) + Phosphate; catalysed by Phosphatidate phosphatase LPIN1 (Lpin1)
6. DG(15:0/18:2(9Z,12Z)/0:0) + Adrenoyl-CoA => Coenzyme A + TG(15:0/18:2(9Z,12Z)/22:4(7Z,10Z,13Z,16Z)); catalysed by Diacylglycerol O-acyltransferase 1 (Dgat1)

Linked pathways:
Glycolysis via Dihydroxyacetone phosphate

Proteins:
Diacylglycerol O-acyltransferase 1 (Dgat1, Q9Z2A7); Glycerol-3-phosphate acyltransferase 1, mitochondrial (Gpam, Q61586); Phosphatidate phosphatase LPIN1 (Lpin1, Q91ZP3); 1-acyl-sn-glycerol-3-phosphate acyltransferase beta (Agpat2, Q8K3K7); Glycerol-3-phosphate dehydrogenase [NAD(+)], cytoplasmic (Gpd1, P13707)

Metabolites:
Adrenoyl-CoA; Coenzyme A; DG(15:0/18:2(9Z,12Z)/0:0); Dihydroxyacetone phosphate; Glycerol 3-phosphate; Hydrogen Ion; LPA(15:0/0:0); Linoleoyl-CoA; NAD; NADH; PA(15:0/18:2(9Z,12Z)); Pentadecanoyl-CoA; Phosphate; TG(15:0/18:2(9Z,12Z)/22:4(7Z,10Z,13Z,16Z)); Water

Description:
A triglyceride (TG, triacylglycerol, TAG, or triacylglyceride) is an ester derived from glycerol and three fatty acids. Triglycerides are the main constituents of body fat in humans and other animals, as well as vegetable fat. They are also present in the blood to enable the bidirectional transference of adipose fat and blood glucose from the liver, and are a major component of human skin oils (Wikipedia). De novo biosynthesis of triglycerides is also known as the phosphatidic acid pathway, and it is mainly associated with the liver and adipose tissue. All membrane-localized enzymes are coloured dark green in the image. First, dihydroxyacetone phosphate (or glycerone phosphate) from glycolysis is used by the cytosolic enzyme glycerol-3-phosphate dehydrogenase [NAD(+)] to synthesize sn-glycerol 3-phosphate. Second, the mitochondrial outer membrane enzyme glycerol-3-phosphate acyltransferase esterifies an acyl-group to the sn-1 position of sn-glycerol 3-phosphate to form 1-acyl-sn-glycerol 3-phosphate (lysophosphatidic acid or LPA). The next three steps are localized to the endoplasmic reticulum membrane. The enzyme 1-acyl-sn-glycerol-3-phosphate acyltransferase converts LPA into phosphatidic acid (1,2-diacyl-sn-glycerol 3-phosphate) by esterifying an acyl-group to the sn-2 position of the glycerol backbone. Next, magnesium-dependent phosphatidate phosphatase catalyzes the conversion of phosphatidic acid into diacylglycerol. Last, the enzyme diacylglycerol O-acyltransferase synthesizes triacylglycerol from diacylglycerol and a fatty acyl-CoA.

Pathway: De Novo Triacylglycerol Biosynthesis TG(15:0/18:2(9Z,12Z)/22:4(7Z,10Z,13Z,16Z)) (SMP0064906, PW065916)